modelPP_SOD (edkerk/pcSecYeastSpecies): Reactions with no subsystem (part 35 of 128)
Organism: Komagataella phaffii GS115
18082 reactions and 849 genes.

5959. r_PAS_chr2-2_0252_subunit_degradation
   340 H2O + 340 ATP + PAS_chr2-2_0252_subunit → 340 H+ + 340 Phosphate + 6 L-Glutamine + 11 L-Glutamate + 340 ADP + 5 L-Methionine + 11 L-Serine + 16 L-Alanine + 9 L-Aspartate + 16 Glycine + 10 L-Asparagine + 13 L-Arginine + 9 L-Tryptophan + 18 L-Phenylalanine + 8 L-Lysine + 21 L-Tyrosine + 12 L-Threonine + 4 L-Cysteine + 39 L-Leucine + 11 L-Histidine + 20 L-Valine + 5 L-Proline + 19 L-Isoleucine  (cytoplasm)

5960. PAS_chr2-2_0252_COPII_TransM_ERGL1B_sec_Sec12p_Sar1p_Sec23p_Sec24p_Bet1p_Bos1p_complex Pre budding complex forming for soluble proteins (PAS_chr2-2_0252_COPII_TransM_ERGL1B_sec_Sec12p_Sar1p_Sec23p_Sec24p_Bet1p_Bos1p_complex)
   H2O + GTP + PAS_chr2-2_0252 → Phosphate + H+ + GDP + PAS_chr2-2_0252_COP_coated  (endoplasmic reticulum)

5961. PAS_chr2-2_0252_COPII_TransM_ERGL1B_sec_Sec12p_Sar1p_Shl23p_Lst1p_Bet1p_Bos1p_complex Pre budding complex forming for soluble proteins (PAS_chr2-2_0252_COPII_TransM_ERGL1B_sec_Sec12p_Sar1p_Shl23p_Lst1p_Bet1p_Bos1p_complex)
   H2O + GTP + PAS_chr2-2_0252 → Phosphate + H+ + GDP + PAS_chr2-2_0252_COP_coated  (endoplasmic reticulum)

5962. PAS_chr2-2_0252 Mature (PAS_chr2-2_0252_Mature)
   PAS_chr2-2_0252 → PAS_chr2-2_0252_mature  (Golgi)

5963. PAS chr2-2 0266 ERAD misfold sec Kar2p complex (PAS_chr2-2_0266_misfold_ERAD_sec_Kar2p_complex)
   2 ATP + 2 H2O + PAS_chr2-2_0266 → 2 ADP + 2 Phosphate + 2 H+ + PAS_chr2-2_0266_misf  (endoplasmic reticulum)

5964. PAS_chr2-2_0266_ERAD2B
   PAS_chr2-2_0266_misf → PAS_chr2-2_0266_misf_G1  (endoplasmic reticulum)

5965. PAS_chr2-2_0266_ER no real function3 (PAS_chr2-2_0266_ERAD3B)
   PAS_chr2-2_0266_misf_G1 → PAS_chr2-2_0266_misf_G2  (endoplasmic reticulum)

5966. PAS_chr2-2_0266_ER no real function4 (PAS_chr2-2_0266_ERAD4B)
   PAS_chr2-2_0266_misf_G2 → PAS_chr2-2_0266_misf_G3  (endoplasmic reticulum)

5967. PAS chr2-2 0266 GPImisfoldII (PAS_chr2-2_0266_ERAD5B)
   PAS_chr2-2_0266_misf_G3 → PAS_chr2-2_0266_misf_G4  (endoplasmic reticulum)

5968. PAS_chr2-2_0266_Survaliancecplx formation of misfoled protein_Yos9p_Hrd3p_Hrd1p_Usa1p_Der1p (PAS_chr2-2_0266_ERADL_sec_Ubc6p_Ubc7p_Yos9p_Hrd1p_Hrd3p_Der1p_Usa1p_complex)
   PAS_chr2-2_0266_misf_G4 → PAS_chr2-2_0266_misf_G5  (endoplasmic reticulum)

5969. PAS_chr2-2_0266_cycle_accumulation
   PAS_chr2-2_0266_misf → PAS_chr2-2_0266_misf2  (endoplasmic reticulum)

5970. PAS chr2-2 0266 cycle accumulation sec acc kar2p complex (PAS_chr2-2_0266_cycle_accumulation_sec_acc_Kar2p_complex)
   20 ATP + 20 H2O + PAS_chr2-2_0266_misf2 → 20 ADP + 20 Phosphate + 20 H+ + PAS_chr2-2_0266_misfolding_acc  (endoplasmic reticulum)

5971. PAS chr2-2 0266 ERAD sec Dsk2p Rad23p Uba1p complex (PAS_chr2-2_0266_ERAD7C_sec_Dsk2p_Rad23p_Uba1p_complex)
   PAS_chr2-2_0266_misf_G6 → PAS_chr2-2_0266_misfolding  (cytoplasm)

5972. PAS_chr2-2_0266_degradation_misfolding_c
   PAS_chr2-2_0266_misfolding → PAS_chr2-2_0266_subunit  (cytoplasm)

5973. r_PAS_chr2-2_0266_subunit_degradation
   68 H2O + 68 ATP + PAS_chr2-2_0266_subunit → 68 H+ + 68 Phosphate + L-Glutamine + 68 ADP + 2 L-Methionine + 4 L-Serine + 4 L-Alanine + L-Aspartate + 6 Glycine + 2 L-Asparagine + 3 L-Arginine + 6 L-Phenylalanine + 3 L-Lysine + 3 L-Tyrosine + L-Cysteine + 3 L-Leucine + 2 L-Histidine + 5 L-Valine + 5 L-Proline + 3 L-Isoleucine  (cytoplasm)

5974. PAS_chr2-2_0266_COPII_TransM_ERGL1B_sec_Sec12p_Sar1p_Sec23p_Sec24p_Bet1p_Bos1p_complex Pre budding complex forming for soluble proteins (PAS_chr2-2_0266_COPII_TransM_ERGL1B_sec_Sec12p_Sar1p_Sec23p_Sec24p_Bet1p_Bos1p_complex)
   H2O + GTP + PAS_chr2-2_0266 → Phosphate + H+ + GDP + PAS_chr2-2_0266_COP_coated  (endoplasmic reticulum)

5975. PAS_chr2-2_0266_COPII_TransM_ERGL1B_sec_Sec12p_Sar1p_Shl23p_Lst1p_Bet1p_Bos1p_complex Pre budding complex forming for soluble proteins (PAS_chr2-2_0266_COPII_TransM_ERGL1B_sec_Sec12p_Sar1p_Shl23p_Lst1p_Bet1p_Bos1p_complex)
   H2O + GTP + PAS_chr2-2_0266 → Phosphate + H+ + GDP + PAS_chr2-2_0266_COP_coated  (endoplasmic reticulum)

5976. PAS_chr2-2_0266 Mature (PAS_chr2-2_0266_Mature)
   PAS_chr2-2_0266 → PAS_chr2-2_0266_mature  (Golgi)

5977. PAS_chr2-2_0272 folding into p (PAS_chr2-2_0272_folding_p)
   PAS_chr2-2_0272_peptide → PAS_chr2-2_0272_folding  (peroxisome)

5978. PAS_chr2-2_0272 Misfolding (PAS_chr2-2_0272_misfold_p)
   PAS_chr2-2_0272_folding → PAS_chr2-2_0272_misfolding  (peroxisome)

5979. PAS_chr2-2_0272 Misfolding (PAS_chr2-2_0272_degradation_misfolding_p)
   PAS_chr2-2_0272_misfolding → PAS_chr2-2_0272_subunit  (peroxisome)

5980. PAS_chr2-2_0276 folding into vm (PAS_chr2-2_0276_folding_vm)
   PAS_chr2-2_0276_peptide → PAS_chr2-2_0276_folding  (vacuolar membrane)

5981. PAS_chr2-2_0276 Misfolding (PAS_chr2-2_0276_misfold_vm)
   PAS_chr2-2_0276_folding → PAS_chr2-2_0276_misfolding  (vacuolar membrane)

5982. PAS_chr2-2_0276 Misfolding (PAS_chr2-2_0276_degradation_misfolding_vm)
   PAS_chr2-2_0276_misfolding → PAS_chr2-2_0276_subunit  (vacuolar membrane)

5983. PAS_chr2-2_0278 folding into m (PAS_chr2-2_0278_folding_m)
   PAS_chr2-2_0278_peptide → PAS_chr2-2_0278_folding  (mitochondrion)

5984. PAS_chr2-2_0278 Misfolding (PAS_chr2-2_0278_misfold_m)
   PAS_chr2-2_0278_folding → PAS_chr2-2_0278_misfolding  (mitochondrion)

5985. PAS_chr2-2_0278 Misfolding (PAS_chr2-2_0278_degradation_misfolding_m)
   PAS_chr2-2_0278_misfolding → PAS_chr2-2_0278_subunit  (mitochondrion)

5986. PAS_chr2-2_0279 folding into p (PAS_chr2-2_0279_folding_p)
   PAS_chr2-2_0279_peptide → PAS_chr2-2_0279_folding  (peroxisome)

5987. PAS_chr2-2_0279 Misfolding (PAS_chr2-2_0279_misfold_p)
   PAS_chr2-2_0279_folding → PAS_chr2-2_0279_misfolding  (peroxisome)

5988. PAS_chr2-2_0279 Misfolding (PAS_chr2-2_0279_degradation_misfolding_p)
   PAS_chr2-2_0279_misfolding → PAS_chr2-2_0279_subunit  (peroxisome)

5989. PAS_chr2-2_0283 folding into m (PAS_chr2-2_0283_folding_m)
   PAS_chr2-2_0283_peptide → PAS_chr2-2_0283_folding  (mitochondrion)

5990. PAS_chr2-2_0283 Misfolding (PAS_chr2-2_0283_misfold_m)
   PAS_chr2-2_0283_folding → PAS_chr2-2_0283_misfolding  (mitochondrion)

5991. PAS_chr2-2_0283 Misfolding (PAS_chr2-2_0283_degradation_misfolding_m)
   PAS_chr2-2_0283_misfolding → PAS_chr2-2_0283_subunit  (mitochondrion)

5992. PAS_chr2-2_0286_degradation_misfolding_c
   PAS_chr2-2_0286_misfolding → PAS_chr2-2_0286_subunit  (cytoplasm)

5993. r_PAS_chr2-2_0286_subunit_degradation
   968 H2O + 968 ATP + PAS_chr2-2_0286_subunit → 968 H+ + 968 Phosphate + 20 L-Glutamine + 41 L-Glutamate + 968 ADP + 16 L-Methionine + 59 L-Serine + 45 L-Alanine + 35 L-Aspartate + 36 Glycine + 38 L-Asparagine + 36 L-Arginine + 18 L-Tryptophan + 36 L-Phenylalanine + 53 L-Lysine + 32 L-Tyrosine + 36 L-Threonine + 16 L-Cysteine + 82 L-Leucine + 16 L-Histidine + 51 L-Valine + 36 L-Proline + 44 L-Isoleucine  (cytoplasm)

5994. PAS chr2-2 0286 M8 GLNG Golgi N linked glycosylation I sec Och1p complex (PAS_chr2-2_0286_GLNG_Golgi_N_linked_glycosylation_I_sec_Och1p_complex)
   GDP-D-mannose + PAS_chr2-2_0286_M8 → GDP + PAS_chr2-2_0286_M8_GNG_G1  (Golgi)

5995. PAS chr2-2 0286 M8 GLNG Golgi N linked glycosylation II sec MPOLI complex (PAS_chr2-2_0286_GLNG_Golgi_N_linked_glycosylation_II_sec_MPOLI_complex)
   1.8 GDP-D-mannose + PAS_chr2-2_0286_M8_GNG_G1 → 1.8 GDP + PAS_chr2-2_0286_M8_GNG_G2  (Golgi)

5996. PAS chr2-2 0286 M8 GLNG Golgi N linked glycosylation III sec MPoLII complex (PAS_chr2-2_0286_GLNG_Golgi_N_linked_glycosylation_III_sec_MPoLII_complex)
   6 GDP-D-mannose + PAS_chr2-2_0286_M8_GNG_G2 → 6 GDP + PAS_chr2-2_0286_M8_GNG_G3  (Golgi)

5997. PAS chr2-2 0286 M8 GLNG Golgi N linked glycosylation II sec Mnn2pA complex (PAS_chr2-2_0286_GLNG_Golgi_N_linked_glycosylation_II_sec_Mnn2pA_complex)
   0.2 GDP-D-mannose + PAS_chr2-2_0286_M8_GNG_G3 → 0.2 GDP + PAS_chr2-2_0286_M8_GNG_G4  (Golgi)

5998. PAS_chr2-2_0286_M8_GNG_G4 Mature (PAS_chr2-2_0286_Mature)
   PAS_chr2-2_0286_M8_GNG_G4 → PAS_chr2-2_0286_M8_GNG_G4_mature  (Golgi)

5999. PAS chr2-2 0286 M8 GLNG Golgi N linked glycosylation II sec Mnn2pB complex (PAS_chr2-2_0286_GLNG_Golgi_N_linked_glycosylation_II_sec_Mnn2pB_complex)
   0.2 GDP-D-mannose + PAS_chr2-2_0286_M8_GNG_G3 → 0.2 GDP + PAS_chr2-2_0286_M8_GNG_G4  (Golgi)

6000. PAS chr2-2 0286 M8 GLNG Golgi N linked glycosylation II sec Mnn2pC complex (PAS_chr2-2_0286_GLNG_Golgi_N_linked_glycosylation_II_sec_Mnn2pC_complex)
   0.2 GDP-D-mannose + PAS_chr2-2_0286_M8_GNG_G3 → 0.2 GDP + PAS_chr2-2_0286_M8_GNG_G4  (Golgi)

6001. PAS_chr2-2_0286_M8_GNG_G4_mature_GLER3_final demand (PAS_chr2-2_0286_GLER3_Final_demand)
   PAS_chr2-2_0286_mature → PAS_chr2-2_0286_folding  (endoplasmic reticulum)

6002. PAS_chr2-2_0290_degradation_misfolding_c
   PAS_chr2-2_0290_misfolding → PAS_chr2-2_0290_subunit  (cytoplasm)

6003. r_PAS_chr2-2_0290_subunit_degradation
   356 H2O + 356 ATP + PAS_chr2-2_0290_subunit → 356 H+ + 356 Phosphate + 15 L-Glutamine + 19 L-Glutamate + 356 ADP + 6 L-Methionine + 32 L-Serine + 17 L-Alanine + 16 L-Aspartate + 13 Glycine + 12 L-Asparagine + 16 L-Arginine + 11 L-Tryptophan + 8 L-Phenylalanine + 22 L-Lysine + 7 L-Tyrosine + 7 L-Threonine + 5 L-Cysteine + 14 L-Leucine + 6 L-Histidine + 15 L-Valine + 22 L-Proline + 12 L-Isoleucine  (cytoplasm)

6004. PAS chr2-2 0290 M8 GLNG Golgi N linked glycosylation I sec Och1p complex (PAS_chr2-2_0290_GLNG_Golgi_N_linked_glycosylation_I_sec_Och1p_complex)
   GDP-D-mannose + PAS_chr2-2_0290_M8 → GDP + PAS_chr2-2_0290_M8_GNG_G1  (Golgi)

6005. PAS chr2-2 0290 M8 GLNG Golgi N linked glycosylation II sec MPOLI complex (PAS_chr2-2_0290_GLNG_Golgi_N_linked_glycosylation_II_sec_MPOLI_complex)
   1.8 GDP-D-mannose + PAS_chr2-2_0290_M8_GNG_G1 → 1.8 GDP + PAS_chr2-2_0290_M8_GNG_G2  (Golgi)

6006. PAS chr2-2 0290 M8 GLNG Golgi N linked glycosylation III sec MPoLII complex (PAS_chr2-2_0290_GLNG_Golgi_N_linked_glycosylation_III_sec_MPoLII_complex)
   6 GDP-D-mannose + PAS_chr2-2_0290_M8_GNG_G2 → 6 GDP + PAS_chr2-2_0290_M8_GNG_G3  (Golgi)

6007. PAS chr2-2 0290 M8 GLNG Golgi N linked glycosylation II sec Mnn2pA complex (PAS_chr2-2_0290_GLNG_Golgi_N_linked_glycosylation_II_sec_Mnn2pA_complex)
   0.2 GDP-D-mannose + PAS_chr2-2_0290_M8_GNG_G3 → 0.2 GDP + PAS_chr2-2_0290_M8_GNG_G4  (Golgi)

6008. PAS_chr2-2_0290_M8_GNG_G4 Mature (PAS_chr2-2_0290_Mature)
   PAS_chr2-2_0290_M8_GNG_G4 → PAS_chr2-2_0290_M8_GNG_G4_mature  (Golgi)

6009. PAS chr2-2 0290 M8 GLNG Golgi N linked glycosylation II sec Mnn2pB complex (PAS_chr2-2_0290_GLNG_Golgi_N_linked_glycosylation_II_sec_Mnn2pB_complex)
   0.2 GDP-D-mannose + PAS_chr2-2_0290_M8_GNG_G3 → 0.2 GDP + PAS_chr2-2_0290_M8_GNG_G4  (Golgi)

6010. PAS chr2-2 0290 M8 GLNG Golgi N linked glycosylation II sec Mnn2pC complex (PAS_chr2-2_0290_GLNG_Golgi_N_linked_glycosylation_II_sec_Mnn2pC_complex)
   0.2 GDP-D-mannose + PAS_chr2-2_0290_M8_GNG_G3 → 0.2 GDP + PAS_chr2-2_0290_M8_GNG_G4  (Golgi)

6011. PAS_chr2-2_0293_degradation_misfolding_c
   PAS_chr2-2_0293_misfolding → PAS_chr2-2_0293_subunit  (cytoplasm)

6012. r_PAS_chr2-2_0293_subunit_degradation
   358 H2O + 358 ATP + PAS_chr2-2_0293_subunit → 358 H+ + 358 Phosphate + 10 L-Glutamine + 16 L-Glutamate + 358 ADP + 9 L-Methionine + 21 L-Serine + 19 L-Alanine + 21 L-Aspartate + 16 Glycine + 13 L-Asparagine + 14 L-Arginine + 9 L-Tryptophan + 11 L-Phenylalanine + 20 L-Lysine + 9 L-Tyrosine + 14 L-Threonine + 3 L-Cysteine + 21 L-Leucine + 7 L-Histidine + 16 L-Valine + 23 L-Proline + 5 L-Isoleucine  (cytoplasm)

6013. PAS chr2-2 0293 OG M1 GLOG Golgi O linked manosylation I sec KTR complex (PAS_chr2-2_0293_GLOG_Golgi_O_linked_manosylation_I_sec_KTR_complex)
   2 GDP-D-mannose + PAS_chr2-2_0293_OG_M1 → 2 GDP + PAS_chr2-2_0293_OG_M1_GOG_G1  (Golgi)

6014. PAS_chr2-2_0293_OG_M1_GOG_G1 Mature (PAS_chr2-2_0293_Mature)
   PAS_chr2-2_0293_OG_M1_GOG_G1 → PAS_chr2-2_0293_OG_M1_GOG_G1_mature  (Golgi)

6015. PAS_chr2-2_0294 folding into m (PAS_chr2-2_0294_folding_m)
   PAS_chr2-2_0294_peptide → PAS_chr2-2_0294_folding  (mitochondrion)

6016. PAS_chr2-2_0294 Misfolding (PAS_chr2-2_0294_misfold_m)
   PAS_chr2-2_0294_folding → PAS_chr2-2_0294_misfolding  (mitochondrion)

6017. PAS_chr2-2_0294 Misfolding (PAS_chr2-2_0294_degradation_misfolding_m)
   PAS_chr2-2_0294_misfolding → PAS_chr2-2_0294_subunit  (mitochondrion)

6018. PAS_chr2-2_0303 folding into m (PAS_chr2-2_0303_folding_m)
   PAS_chr2-2_0303_peptide → PAS_chr2-2_0303_folding  (mitochondrion)

6019. PAS_chr2-2_0303 Misfolding (PAS_chr2-2_0303_misfold_m)
   PAS_chr2-2_0303_folding → PAS_chr2-2_0303_misfolding  (mitochondrion)

6020. PAS_chr2-2_0303 Misfolding (PAS_chr2-2_0303_degradation_misfolding_m)
   PAS_chr2-2_0303_misfolding → PAS_chr2-2_0303_subunit  (mitochondrion)

6021. PAS_chr2-2_0330_degradation_misfolding_c
   PAS_chr2-2_0330_misfolding → PAS_chr2-2_0330_subunit  (cytoplasm)

6022. r_PAS_chr2-2_0330_subunit_degradation
   464 H2O + 464 ATP + PAS_chr2-2_0330_subunit → 464 H+ + 464 Phosphate + 5 L-Glutamine + 7 L-Glutamate + 464 ADP + 11 L-Methionine + 35 L-Serine + 26 L-Alanine + 13 L-Aspartate + 17 Glycine + 10 L-Asparagine + 13 L-Arginine + 13 L-Tryptophan + 29 L-Phenylalanine + 9 L-Lysine + 16 L-Tyrosine + 21 L-Threonine + 7 L-Cysteine + 47 L-Leucine + 8 L-Histidine + 19 L-Valine + 24 L-Proline + 28 L-Isoleucine  (cytoplasm)

6023. PAS chr2-2 0330 M8 GLNG Golgi N linked glycosylation I sec Och1p complex (PAS_chr2-2_0330_GLNG_Golgi_N_linked_glycosylation_I_sec_Och1p_complex)
   GDP-D-mannose + PAS_chr2-2_0330_M8 → GDP + PAS_chr2-2_0330_M8_GNG_G1  (Golgi)

6024. PAS chr2-2 0330 M8 GLNG Golgi N linked glycosylation II sec MPOLI complex (PAS_chr2-2_0330_GLNG_Golgi_N_linked_glycosylation_II_sec_MPOLI_complex)
   1.8 GDP-D-mannose + PAS_chr2-2_0330_M8_GNG_G1 → 1.8 GDP + PAS_chr2-2_0330_M8_GNG_G2  (Golgi)

6025. PAS chr2-2 0330 M8 GLNG Golgi N linked glycosylation III sec MPoLII complex (PAS_chr2-2_0330_GLNG_Golgi_N_linked_glycosylation_III_sec_MPoLII_complex)
   6 GDP-D-mannose + PAS_chr2-2_0330_M8_GNG_G2 → 6 GDP + PAS_chr2-2_0330_M8_GNG_G3  (Golgi)

6026. PAS chr2-2 0330 M8 GLNG Golgi N linked glycosylation II sec Mnn2pA complex (PAS_chr2-2_0330_GLNG_Golgi_N_linked_glycosylation_II_sec_Mnn2pA_complex)
   0.2 GDP-D-mannose + PAS_chr2-2_0330_M8_GNG_G3 → 0.2 GDP + PAS_chr2-2_0330_M8_GNG_G4  (Golgi)

6027. PAS_chr2-2_0330_M8_GNG_G4 Mature (PAS_chr2-2_0330_Mature)
   PAS_chr2-2_0330_M8_GNG_G4 → PAS_chr2-2_0330_M8_GNG_G4_mature  (Golgi)

6028. PAS chr2-2 0330 M8 GLNG Golgi N linked glycosylation II sec Mnn2pB complex (PAS_chr2-2_0330_GLNG_Golgi_N_linked_glycosylation_II_sec_Mnn2pB_complex)
   0.2 GDP-D-mannose + PAS_chr2-2_0330_M8_GNG_G3 → 0.2 GDP + PAS_chr2-2_0330_M8_GNG_G4  (Golgi)

6029. PAS chr2-2 0330 M8 GLNG Golgi N linked glycosylation II sec Mnn2pC complex (PAS_chr2-2_0330_GLNG_Golgi_N_linked_glycosylation_II_sec_Mnn2pC_complex)
   0.2 GDP-D-mannose + PAS_chr2-2_0330_M8_GNG_G3 → 0.2 GDP + PAS_chr2-2_0330_M8_GNG_G4  (Golgi)

6030. PAS_chr2-2_0338 folding into p (PAS_chr2-2_0338_folding_p)
   PAS_chr2-2_0338_peptide → PAS_chr2-2_0338_folding  (peroxisome)

6031. PAS_chr2-2_0338 Misfolding (PAS_chr2-2_0338_misfold_p)
   PAS_chr2-2_0338_folding → PAS_chr2-2_0338_misfolding  (peroxisome)

6032. PAS_chr2-2_0338 Misfolding (PAS_chr2-2_0338_degradation_misfolding_p)
   PAS_chr2-2_0338_misfolding → PAS_chr2-2_0338_subunit  (peroxisome)

6033. PAS_chr2-2_0343 folding into vm (PAS_chr2-2_0343_folding_vm)
   PAS_chr2-2_0343_peptide → PAS_chr2-2_0343_folding  (vacuolar membrane)

6034. PAS_chr2-2_0343 Misfolding (PAS_chr2-2_0343_misfold_vm)
   PAS_chr2-2_0343_folding → PAS_chr2-2_0343_misfolding  (vacuolar membrane)

6035. PAS_chr2-2_0343 Misfolding (PAS_chr2-2_0343_degradation_misfolding_vm)
   PAS_chr2-2_0343_misfolding → PAS_chr2-2_0343_subunit  (vacuolar membrane)

6036. PAS chr2-2 0346 GPI G6 ERAD sec Dsk2p Rad23p Uba1p complex (PAS_chr2-2_0346_ERAD7C_sec_Dsk2p_Rad23p_Uba1p_complex)
   PAS_chr2-2_0346_GPI_G6_misf_G6 → PAS_chr2-2_0346_misfolding  (cytoplasm)

6037. PAS_chr2-2_0346_degradation_misfolding_c
   PAS_chr2-2_0346_misfolding → PAS_chr2-2_0346_subunit  (cytoplasm)

6038. r_PAS_chr2-2_0346_subunit_degradation
   175 H2O + 175 ATP + PAS_chr2-2_0346_subunit → 175 H+ + 175 Phosphate + 8 L-Glutamine + 4 L-Glutamate + 175 ADP + 2 L-Methionine + 14 L-Serine + 10 L-Alanine + L-Aspartate + 6 Glycine + 5 L-Asparagine + 5 L-Arginine + 15 L-Phenylalanine + 5 L-Lysine + 4 L-Tyrosine + 11 L-Threonine + 2 L-Cysteine + 20 L-Leucine + 4 L-Histidine + 7 L-Valine + 4 L-Proline + 9 L-Isoleucine  (cytoplasm)

6039. PAS_chr2-2_0346_GPI_G6 Mature (PAS_chr2-2_0346_Mature)
   PAS_chr2-2_0346_GPI_G6 → PAS_chr2-2_0346_GPI_G6_mature  (Golgi)

6040. PAS_chr2-2_0349 folding into n (PAS_chr2-2_0349_folding_n)
   PAS_chr2-2_0349_peptide → PAS_chr2-2_0349_folding  (nucleus)

6041. PAS_chr2-2_0349 Misfolding (PAS_chr2-2_0349_misfold_n)
   PAS_chr2-2_0349_folding → PAS_chr2-2_0349_misfolding  (nucleus)

6042. PAS_chr2-2_0349 Misfolding (PAS_chr2-2_0349_degradation_misfolding_n)
   PAS_chr2-2_0349_misfolding → PAS_chr2-2_0349_subunit  (nucleus)

6043. PAS chr2-2 0355 ERAD misfold sec Kar2p complex (PAS_chr2-2_0355_misfold_ERAD_sec_Kar2p_complex)
   7 ATP + 7 H2O + PAS_chr2-2_0355 → 7 ADP + 7 Phosphate + 7 H+ + PAS_chr2-2_0355_misf  (endoplasmic reticulum)

6044. PAS_chr2-2_0355_ERAD2B
   PAS_chr2-2_0355_misf → PAS_chr2-2_0355_misf_G1  (endoplasmic reticulum)

6045. PAS_chr2-2_0355_ER no real function3 (PAS_chr2-2_0355_ERAD3B)
   PAS_chr2-2_0355_misf_G1 → PAS_chr2-2_0355_misf_G2  (endoplasmic reticulum)

6046. PAS_chr2-2_0355_ER no real function4 (PAS_chr2-2_0355_ERAD4B)
   PAS_chr2-2_0355_misf_G2 → PAS_chr2-2_0355_misf_G3  (endoplasmic reticulum)

6047. PAS chr2-2 0355 GPImisfoldII (PAS_chr2-2_0355_ERAD5B)
   PAS_chr2-2_0355_misf_G3 → PAS_chr2-2_0355_misf_G4  (endoplasmic reticulum)

6048. PAS_chr2-2_0355_Survaliancecplx formation of misfoled protein_Yos9p_Hrd3p_Hrd1p_Usa1p_Der1p (PAS_chr2-2_0355_ERADL_sec_Ubc6p_Ubc7p_Yos9p_Hrd1p_Hrd3p_Der1p_Usa1p_complex)
   PAS_chr2-2_0355_misf_G4 → PAS_chr2-2_0355_misf_G5  (endoplasmic reticulum)

6049. PAS_chr2-2_0355_cycle_accumulation
   PAS_chr2-2_0355_misf → PAS_chr2-2_0355_misf2  (endoplasmic reticulum)

6050. PAS chr2-2 0355 cycle accumulation sec acc kar2p complex (PAS_chr2-2_0355_cycle_accumulation_sec_acc_Kar2p_complex)
   70 ATP + 70 H2O + PAS_chr2-2_0355_misf2 → 70 ADP + 70 Phosphate + 70 H+ + PAS_chr2-2_0355_misfolding_acc  (endoplasmic reticulum)

6051. PAS chr2-2 0355 ERAD sec Dsk2p Rad23p Uba1p complex (PAS_chr2-2_0355_ERAD7C_sec_Dsk2p_Rad23p_Uba1p_complex)
   PAS_chr2-2_0355_misf_G6 → PAS_chr2-2_0355_misfolding  (cytoplasm)

6052. PAS_chr2-2_0355_degradation_misfolding_c
   PAS_chr2-2_0355_misfolding → PAS_chr2-2_0355_subunit  (cytoplasm)

6053. r_PAS_chr2-2_0355_subunit_degradation
   340 H2O + 340 ATP + PAS_chr2-2_0355_subunit → 340 H+ + 340 Phosphate + 7 L-Glutamine + 8 L-Glutamate + 340 ADP + 7 L-Methionine + 20 L-Serine + 28 L-Alanine + 10 L-Aspartate + 27 Glycine + 3 L-Asparagine + 9 L-Arginine + 3 L-Tryptophan + 16 L-Phenylalanine + 22 L-Lysine + 9 L-Tyrosine + 17 L-Threonine + 2 L-Cysteine + 21 L-Leucine + L-Histidine + 24 L-Valine + 14 L-Proline + 15 L-Isoleucine  (cytoplasm)

6054. PAS_chr2-2_0355_COPII_TransM_ERGL1B_sec_Sec12p_Sar1p_Sec23p_Sec24p_Bet1p_Bos1p_complex Pre budding complex forming for soluble proteins (PAS_chr2-2_0355_COPII_TransM_ERGL1B_sec_Sec12p_Sar1p_Sec23p_Sec24p_Bet1p_Bos1p_complex)
   H2O + GTP + PAS_chr2-2_0355 → Phosphate + H+ + GDP + PAS_chr2-2_0355_COP_coated  (endoplasmic reticulum)

6055. PAS_chr2-2_0355_COPII_TransM_ERGL1B_sec_Sec12p_Sar1p_Shl23p_Lst1p_Bet1p_Bos1p_complex Pre budding complex forming for soluble proteins (PAS_chr2-2_0355_COPII_TransM_ERGL1B_sec_Sec12p_Sar1p_Shl23p_Lst1p_Bet1p_Bos1p_complex)
   H2O + GTP + PAS_chr2-2_0355 → Phosphate + H+ + GDP + PAS_chr2-2_0355_COP_coated  (endoplasmic reticulum)

6056. PAS_chr2-2_0355 Mature (PAS_chr2-2_0355_Mature)
   PAS_chr2-2_0355 → PAS_chr2-2_0355_mature  (Golgi)

6057. PAS chr2-2 0357 ERAD misfold sec Kar2p complex (PAS_chr2-2_0357_misfold_ERAD_sec_Kar2p_complex)
   10 ATP + 10 H2O + PAS_chr2-2_0357 → 10 ADP + 10 Phosphate + 10 H+ + PAS_chr2-2_0357_misf  (endoplasmic reticulum)

6058. PAS_chr2-2_0357_ERAD2B
   PAS_chr2-2_0357_misf → PAS_chr2-2_0357_misf_G1  (endoplasmic reticulum)

6059. PAS_chr2-2_0357_ER no real function3 (PAS_chr2-2_0357_ERAD3B)
   PAS_chr2-2_0357_misf_G1 → PAS_chr2-2_0357_misf_G2  (endoplasmic reticulum)

6060. PAS_chr2-2_0357_ER no real function4 (PAS_chr2-2_0357_ERAD4B)
   PAS_chr2-2_0357_misf_G2 → PAS_chr2-2_0357_misf_G3  (endoplasmic reticulum)

6061. PAS chr2-2 0357 GPImisfoldII (PAS_chr2-2_0357_ERAD5B)
   PAS_chr2-2_0357_misf_G3 → PAS_chr2-2_0357_misf_G4  (endoplasmic reticulum)

6062. PAS chr2-2 0357 sec Ubc6p Ubc7p Hrd1p Hrd3p Der1p complex (PAS_chr2-2_0357_ERADM_sec_Ubc6p_Ubc7p_Hrd1p_Hrd3p_Der1p_complex)
   PAS_chr2-2_0357_misf_G4 → PAS_chr2-2_0357_misf_G5  (endoplasmic reticulum)

6063. PAS_chr2-2_0357_ERADM2_sec_Ubc6p_Ubc7p_Doa10p_complex
   PAS_chr2-2_0357_misf_G4 → PAS_chr2-2_0357_misf_G5  (endoplasmic reticulum)

6064. PAS_chr2-2_0357_cycle_accumulation
   PAS_chr2-2_0357_misf → PAS_chr2-2_0357_misf2  (endoplasmic reticulum)

6065. PAS chr2-2 0357 cycle accumulation sec acc kar2p complex (PAS_chr2-2_0357_cycle_accumulation_sec_acc_Kar2p_complex)
   100 ATP + 100 H2O + PAS_chr2-2_0357_misf2 → 100 ADP + 100 Phosphate + 100 H+ + PAS_chr2-2_0357_misfolding_acc  (endoplasmic reticulum)

6066. PAS chr2-2 0357 ERAD sec Dsk2p Rad23p Uba1p complex (PAS_chr2-2_0357_ERAD7C_sec_Dsk2p_Rad23p_Uba1p_complex)
   PAS_chr2-2_0357_misf_G6 → PAS_chr2-2_0357_misfolding  (cytoplasm)

6067. PAS_chr2-2_0357_degradation_misfolding_c
   PAS_chr2-2_0357_misfolding → PAS_chr2-2_0357_subunit  (cytoplasm)

6068. r_PAS_chr2-2_0357_subunit_degradation
   479 H2O + 479 ATP + PAS_chr2-2_0357_subunit → 479 H+ + 479 Phosphate + 10 L-Glutamine + 14 L-Glutamate + 479 ADP + 10 L-Methionine + 23 L-Serine + 19 L-Alanine + 14 L-Aspartate + 27 Glycine + 11 L-Asparagine + 8 L-Arginine + 9 L-Tryptophan + 35 L-Phenylalanine + 16 L-Lysine + 15 L-Tyrosine + 25 L-Threonine + 5 L-Cysteine + 49 L-Leucine + 8 L-Histidine + 24 L-Valine + 17 L-Proline + 31 L-Isoleucine  (cytoplasm)

6069. PAS_chr2-2_0357_COPII_TransM_ERGL1B_sec_Sec12p_Sar1p_Sec23p_Sec24p_Bet1p_Bos1p_complex Pre budding complex forming for soluble proteins (PAS_chr2-2_0357_COPII_TransM_ERGL1B_sec_Sec12p_Sar1p_Sec23p_Sec24p_Bet1p_Bos1p_complex)
   H2O + GTP + PAS_chr2-2_0357 → Phosphate + H+ + GDP + PAS_chr2-2_0357_COP_coated  (endoplasmic reticulum)

6070. PAS_chr2-2_0357_COPII_TransM_ERGL1B_sec_Sec12p_Sar1p_Shl23p_Lst1p_Bet1p_Bos1p_complex Pre budding complex forming for soluble proteins (PAS_chr2-2_0357_COPII_TransM_ERGL1B_sec_Sec12p_Sar1p_Shl23p_Lst1p_Bet1p_Bos1p_complex)
   H2O + GTP + PAS_chr2-2_0357 → Phosphate + H+ + GDP + PAS_chr2-2_0357_COP_coated  (endoplasmic reticulum)

6071. PAS_chr2-2_0357 Mature (PAS_chr2-2_0357_Mature)
   PAS_chr2-2_0357 → PAS_chr2-2_0357_mature  (Golgi)

6072. PAS_chr2-2_0366 folding into m (PAS_chr2-2_0366_folding_m)
   PAS_chr2-2_0366_peptide → PAS_chr2-2_0366_folding  (mitochondrion)

6073. PAS_chr2-2_0366 Misfolding (PAS_chr2-2_0366_misfold_m)
   PAS_chr2-2_0366_folding → PAS_chr2-2_0366_misfolding  (mitochondrion)

6074. PAS_chr2-2_0366 Misfolding (PAS_chr2-2_0366_degradation_misfolding_m)
   PAS_chr2-2_0366_misfolding → PAS_chr2-2_0366_subunit  (mitochondrion)

6075. PAS_chr2-2_0380 folding into m (PAS_chr2-2_0380_folding_m)
   PAS_chr2-2_0380_peptide → PAS_chr2-2_0380_folding  (mitochondrion)

6076. PAS_chr2-2_0380 Misfolding (PAS_chr2-2_0380_misfold_m)
   PAS_chr2-2_0380_folding → PAS_chr2-2_0380_misfolding  (mitochondrion)

6077. PAS_chr2-2_0380 Misfolding (PAS_chr2-2_0380_degradation_misfolding_m)
   PAS_chr2-2_0380_misfolding → PAS_chr2-2_0380_subunit  (mitochondrion)

6078. PAS_chr2-2_0387 folding into n (PAS_chr2-2_0387_folding_n)
   PAS_chr2-2_0387_peptide → PAS_chr2-2_0387_folding  (nucleus)

6079. PAS_chr2-2_0387 Misfolding (PAS_chr2-2_0387_misfold_n)
   PAS_chr2-2_0387_folding → PAS_chr2-2_0387_misfolding  (nucleus)

6080. PAS_chr2-2_0387 Misfolding (PAS_chr2-2_0387_degradation_misfolding_n)
   PAS_chr2-2_0387_misfolding → PAS_chr2-2_0387_subunit  (nucleus)

6081. PAS_chr2-2_0391_degradation_misfolding_c
   PAS_chr2-2_0391_misfolding → PAS_chr2-2_0391_subunit  (cytoplasm)

6082. r_PAS_chr2-2_0391_subunit_degradation
   599 H2O + 599 ATP + PAS_chr2-2_0391_subunit → 599 H+ + 599 Phosphate + 12 L-Glutamine + 21 L-Glutamate + 599 ADP + 15 L-Methionine + 30 L-Serine + 41 L-Alanine + 16 L-Aspartate + 43 Glycine + 23 L-Asparagine + 18 L-Arginine + 16 L-Tryptophan + 34 L-Phenylalanine + 9 L-Lysine + 20 L-Tyrosine + 21 L-Threonine + 15 L-Cysteine + 37 L-Leucine + 5 L-Histidine + 40 L-Valine + 13 L-Proline + 33 L-Isoleucine  (cytoplasm)

6083. PAS chr2-2 0391 M8 GLNG Golgi N linked glycosylation I sec Och1p complex (PAS_chr2-2_0391_GLNG_Golgi_N_linked_glycosylation_I_sec_Och1p_complex)
   GDP-D-mannose + PAS_chr2-2_0391_M8 → GDP + PAS_chr2-2_0391_M8_GNG_G1  (Golgi)

6084. PAS chr2-2 0391 M8 GLNG Golgi N linked glycosylation II sec MPOLI complex (PAS_chr2-2_0391_GLNG_Golgi_N_linked_glycosylation_II_sec_MPOLI_complex)
   1.8 GDP-D-mannose + PAS_chr2-2_0391_M8_GNG_G1 → 1.8 GDP + PAS_chr2-2_0391_M8_GNG_G2  (Golgi)

6085. PAS chr2-2 0391 M8 GLNG Golgi N linked glycosylation III sec MPoLII complex (PAS_chr2-2_0391_GLNG_Golgi_N_linked_glycosylation_III_sec_MPoLII_complex)
   6 GDP-D-mannose + PAS_chr2-2_0391_M8_GNG_G2 → 6 GDP + PAS_chr2-2_0391_M8_GNG_G3  (Golgi)

6086. PAS chr2-2 0391 M8 GLNG Golgi N linked glycosylation II sec Mnn2pA complex (PAS_chr2-2_0391_GLNG_Golgi_N_linked_glycosylation_II_sec_Mnn2pA_complex)
   0.2 GDP-D-mannose + PAS_chr2-2_0391_M8_GNG_G3 → 0.2 GDP + PAS_chr2-2_0391_M8_GNG_G4  (Golgi)

6087. PAS_chr2-2_0391_M8_GNG_G4 Mature (PAS_chr2-2_0391_Mature)
   PAS_chr2-2_0391_M8_GNG_G4 → PAS_chr2-2_0391_M8_GNG_G4_mature  (Golgi)

6088. PAS chr2-2 0391 M8 GLNG Golgi N linked glycosylation II sec Mnn2pB complex (PAS_chr2-2_0391_GLNG_Golgi_N_linked_glycosylation_II_sec_Mnn2pB_complex)
   0.2 GDP-D-mannose + PAS_chr2-2_0391_M8_GNG_G3 → 0.2 GDP + PAS_chr2-2_0391_M8_GNG_G4  (Golgi)

6089. PAS chr2-2 0391 M8 GLNG Golgi N linked glycosylation II sec Mnn2pC complex (PAS_chr2-2_0391_GLNG_Golgi_N_linked_glycosylation_II_sec_Mnn2pC_complex)
   0.2 GDP-D-mannose + PAS_chr2-2_0391_M8_GNG_G3 → 0.2 GDP + PAS_chr2-2_0391_M8_GNG_G4  (Golgi)

6090. PAS_chr2-2_0401 folding into n (PAS_chr2-2_0401_folding_n)
   PAS_chr2-2_0401_peptide → PAS_chr2-2_0401_folding  (nucleus)

6091. PAS_chr2-2_0401 Misfolding (PAS_chr2-2_0401_misfold_n)
   PAS_chr2-2_0401_folding → PAS_chr2-2_0401_misfolding  (nucleus)

6092. PAS_chr2-2_0401 Misfolding (PAS_chr2-2_0401_degradation_misfolding_n)
   PAS_chr2-2_0401_misfolding → PAS_chr2-2_0401_subunit  (nucleus)

6093. PAS_chr2-2_0407 folding into m (PAS_chr2-2_0407_folding_m)
   PAS_chr2-2_0407_peptide → PAS_chr2-2_0407_folding  (mitochondrion)

6094. PAS_chr2-2_0407 Misfolding (PAS_chr2-2_0407_misfold_m)
   PAS_chr2-2_0407_folding → PAS_chr2-2_0407_misfolding  (mitochondrion)

6095. PAS_chr2-2_0407 Misfolding (PAS_chr2-2_0407_degradation_misfolding_m)
   PAS_chr2-2_0407_misfolding → PAS_chr2-2_0407_subunit  (mitochondrion)

6096. PAS_chr2-2_0420 folding into vm (PAS_chr2-2_0420_folding_vm)
   PAS_chr2-2_0420_peptide → PAS_chr2-2_0420_folding  (vacuolar membrane)

6097. PAS_chr2-2_0420 Misfolding (PAS_chr2-2_0420_misfold_vm)
   PAS_chr2-2_0420_folding → PAS_chr2-2_0420_misfolding  (vacuolar membrane)

6098. PAS_chr2-2_0420 Misfolding (PAS_chr2-2_0420_degradation_misfolding_vm)
   PAS_chr2-2_0420_misfolding → PAS_chr2-2_0420_subunit  (vacuolar membrane)

6099. PAS_chr2-2_0431 folding into n (PAS_chr2-2_0431_folding_n)
   PAS_chr2-2_0431_peptide → PAS_chr2-2_0431_folding  (nucleus)

6100. PAS_chr2-2_0431 Misfolding (PAS_chr2-2_0431_misfold_n)
   PAS_chr2-2_0431_folding → PAS_chr2-2_0431_misfolding  (nucleus)

6101. PAS_chr2-2_0431 Misfolding (PAS_chr2-2_0431_degradation_misfolding_n)
   PAS_chr2-2_0431_misfolding → PAS_chr2-2_0431_subunit  (nucleus)

6102. PAS_chr2-2_0434 folding into n (PAS_chr2-2_0434_folding_n)
   PAS_chr2-2_0434_peptide → PAS_chr2-2_0434_folding  (nucleus)

6103. PAS_chr2-2_0434 Misfolding (PAS_chr2-2_0434_misfold_n)
   PAS_chr2-2_0434_folding → PAS_chr2-2_0434_misfolding  (nucleus)

6104. PAS_chr2-2_0434 Misfolding (PAS_chr2-2_0434_degradation_misfolding_n)
   PAS_chr2-2_0434_misfolding → PAS_chr2-2_0434_subunit  (nucleus)

6105. PAS_chr2-2_0462 folding into m (PAS_chr2-2_0462_folding_m)
   PAS_chr2-2_0462_peptide → PAS_chr2-2_0462_folding  (mitochondrion)

6106. PAS_chr2-2_0462 Misfolding (PAS_chr2-2_0462_misfold_m)
   PAS_chr2-2_0462_folding → PAS_chr2-2_0462_misfolding  (mitochondrion)

6107. PAS_chr2-2_0462 Misfolding (PAS_chr2-2_0462_degradation_misfolding_m)
   PAS_chr2-2_0462_misfolding → PAS_chr2-2_0462_subunit  (mitochondrion)

6108. PAS_chr2-2_0481_degradation_misfolding_c
   PAS_chr2-2_0481_misfolding → PAS_chr2-2_0481_subunit  (cytoplasm)

6109. r_PAS_chr2-2_0481_subunit_degradation
   439 H2O + 439 ATP + PAS_chr2-2_0481_subunit → 439 H+ + 439 Phosphate + 12 L-Glutamine + 21 L-Glutamate + 439 ADP + 8 L-Methionine + 33 L-Serine + 26 L-Alanine + 16 L-Aspartate + 34 Glycine + 19 L-Asparagine + 11 L-Arginine + 11 L-Phenylalanine + 12 L-Lysine + 18 L-Tyrosine + 23 L-Threonine + L-Cysteine + 31 L-Leucine + 4 L-Histidine + 27 L-Valine + 14 L-Proline + 18 L-Isoleucine  (cytoplasm)

6110. PAS chr2-2 0481 OG M1 M8 GLNG Golgi N linked glycosylation I sec Och1p complex (PAS_chr2-2_0481_GLNG_Golgi_N_linked_glycosylation_I_sec_Och1p_complex)
   3 GDP-D-mannose + PAS_chr2-2_0481_OG_M1_M8 → 3 GDP + PAS_chr2-2_0481_OG_M1_M8_GNG_G1  (Golgi)

6111. PAS chr2-2 0481 OG M1 M8 GLNG Golgi N linked glycosylation II sec MPOLI complex (PAS_chr2-2_0481_GLNG_Golgi_N_linked_glycosylation_II_sec_MPOLI_complex)
   5.4 GDP-D-mannose + PAS_chr2-2_0481_OG_M1_M8_GNG_G1 → 5.4 GDP + PAS_chr2-2_0481_OG_M1_M8_GNG_G2  (Golgi)

6112. PAS chr2-2 0481 OG M1 M8 GLNG Golgi N linked glycosylation III sec MPoLII complex (PAS_chr2-2_0481_GLNG_Golgi_N_linked_glycosylation_III_sec_MPoLII_complex)
   18 GDP-D-mannose + PAS_chr2-2_0481_OG_M1_M8_GNG_G2 → 18 GDP + PAS_chr2-2_0481_OG_M1_M8_GNG_G3  (Golgi)

6113. PAS chr2-2 0481 OG M1 M8 GLNG Golgi N linked glycosylation II sec Mnn2pA complex (PAS_chr2-2_0481_GLNG_Golgi_N_linked_glycosylation_II_sec_Mnn2pA_complex)
   0.6 GDP-D-mannose + PAS_chr2-2_0481_OG_M1_M8_GNG_G3 → 0.6 GDP + PAS_chr2-2_0481_OG_M1_M8_GNG_G4  (Golgi)

6114. PAS chr2-2 0481 OG M1 M8 GNG G4 GLOG Golgi O linked manosylation I sec KTR complex (PAS_chr2-2_0481_GLOG_Golgi_O_linked_manosylation_I_sec_KTR_complex)
   2 GDP-D-mannose + PAS_chr2-2_0481_OG_M1_M8_GNG_G4 → 2 GDP + PAS_chr2-2_0481_OG_M1_M8_GNG_G4_GOG_G1  (Golgi)

6115. PAS_chr2-2_0481_OG_M1_M8_GNG_G4_GOG_G1 Mature (PAS_chr2-2_0481_Mature)
   PAS_chr2-2_0481_OG_M1_M8_GNG_G4_GOG_G1 → PAS_chr2-2_0481_OG_M1_M8_GNG_G4_GOG_G1_mature  (Golgi)

6116. PAS chr2-2 0481 OG M1 M8 GLNG Golgi N linked glycosylation II sec Mnn2pB complex (PAS_chr2-2_0481_GLNG_Golgi_N_linked_glycosylation_II_sec_Mnn2pB_complex)
   0.6 GDP-D-mannose + PAS_chr2-2_0481_OG_M1_M8_GNG_G3 → 0.6 GDP + PAS_chr2-2_0481_OG_M1_M8_GNG_G4  (Golgi)

6117. PAS chr2-2 0481 OG M1 M8 GLNG Golgi N linked glycosylation II sec Mnn2pC complex (PAS_chr2-2_0481_GLNG_Golgi_N_linked_glycosylation_II_sec_Mnn2pC_complex)
   0.6 GDP-D-mannose + PAS_chr2-2_0481_OG_M1_M8_GNG_G3 → 0.6 GDP + PAS_chr2-2_0481_OG_M1_M8_GNG_G4  (Golgi)

6118. PAS_chr2-2_0492 folding into m (PAS_chr2-2_0492_folding_m)
   PAS_chr2-2_0492_peptide → PAS_chr2-2_0492_folding  (mitochondrion)

6119. PAS_chr2-2_0492 Misfolding (PAS_chr2-2_0492_misfold_m)
   PAS_chr2-2_0492_folding → PAS_chr2-2_0492_misfolding  (mitochondrion)

6120. PAS_chr2-2_0492 Misfolding (PAS_chr2-2_0492_degradation_misfolding_m)
   PAS_chr2-2_0492_misfolding → PAS_chr2-2_0492_subunit  (mitochondrion)

6121. PAS_chr2-2_0494 folding into n (PAS_chr2-2_0494_folding_n)
   PAS_chr2-2_0494_peptide → PAS_chr2-2_0494_folding  (nucleus)

6122. PAS_chr2-2_0494 Misfolding (PAS_chr2-2_0494_misfold_n)
   PAS_chr2-2_0494_folding → PAS_chr2-2_0494_misfolding  (nucleus)

6123. PAS_chr2-2_0494 Misfolding (PAS_chr2-2_0494_degradation_misfolding_n)
   PAS_chr2-2_0494_misfolding → PAS_chr2-2_0494_subunit  (nucleus)

6124. PAS_chr2-2_0496 folding into m (PAS_chr2-2_0496_folding_m)
   PAS_chr2-2_0496_peptide → PAS_chr2-2_0496_folding  (mitochondrion)

6125. PAS_chr2-2_0496 Misfolding (PAS_chr2-2_0496_misfold_m)
   PAS_chr2-2_0496_folding → PAS_chr2-2_0496_misfolding  (mitochondrion)

6126. PAS_chr2-2_0496 Misfolding (PAS_chr2-2_0496_degradation_misfolding_m)
   PAS_chr2-2_0496_misfolding → PAS_chr2-2_0496_subunit  (mitochondrion)

6127. PAS_chr3_0018_degradation_misfolding_c
   PAS_chr3_0018_misfolding → PAS_chr3_0018_subunit  (cytoplasm)

6128. r_PAS_chr3_0018_subunit_degradation
   739 H2O + 739 ATP + PAS_chr3_0018_subunit → 739 H+ + 739 Phosphate + 15 L-Glutamine + 28 L-Glutamate + 739 ADP + 10 L-Methionine + 39 L-Serine + 51 L-Alanine + 11 L-Aspartate + 44 Glycine + 25 L-Asparagine + 22 L-Arginine + 12 L-Tryptophan + 37 L-Phenylalanine + 23 L-Lysine + 29 L-Tyrosine + 30 L-Threonine + 6 L-Cysteine + 55 L-Leucine + 6 L-Histidine + 47 L-Valine + 26 L-Proline + 54 L-Isoleucine  (cytoplasm)

6129. PAS chr3 0018 OG M1 M8 GLNG Golgi N linked glycosylation I sec Och1p complex (PAS_chr3_0018_GLNG_Golgi_N_linked_glycosylation_I_sec_Och1p_complex)
   GDP-D-mannose + PAS_chr3_0018_OG_M1_M8 → GDP + PAS_chr3_0018_OG_M1_M8_GNG_G1  (Golgi)

6130. PAS chr3 0018 OG M1 M8 GLNG Golgi N linked glycosylation II sec MPOLI complex (PAS_chr3_0018_GLNG_Golgi_N_linked_glycosylation_II_sec_MPOLI_complex)
   1.8 GDP-D-mannose + PAS_chr3_0018_OG_M1_M8_GNG_G1 → 1.8 GDP + PAS_chr3_0018_OG_M1_M8_GNG_G2  (Golgi)

6131. PAS chr3 0018 OG M1 M8 GLNG Golgi N linked glycosylation III sec MPoLII complex (PAS_chr3_0018_GLNG_Golgi_N_linked_glycosylation_III_sec_MPoLII_complex)
   6 GDP-D-mannose + PAS_chr3_0018_OG_M1_M8_GNG_G2 → 6 GDP + PAS_chr3_0018_OG_M1_M8_GNG_G3  (Golgi)

6132. PAS chr3 0018 OG M1 M8 GLNG Golgi N linked glycosylation II sec Mnn2pA complex (PAS_chr3_0018_GLNG_Golgi_N_linked_glycosylation_II_sec_Mnn2pA_complex)
   0.2 GDP-D-mannose + PAS_chr3_0018_OG_M1_M8_GNG_G3 → 0.2 GDP + PAS_chr3_0018_OG_M1_M8_GNG_G4  (Golgi)

6133. PAS chr3 0018 OG M1 M8 GNG G4 GLOG Golgi O linked manosylation I sec KTR complex (PAS_chr3_0018_GLOG_Golgi_O_linked_manosylation_I_sec_KTR_complex)
   6 GDP-D-mannose + PAS_chr3_0018_OG_M1_M8_GNG_G4 → 6 GDP + PAS_chr3_0018_OG_M1_M8_GNG_G4_GOG_G1  (Golgi)

6134. PAS_chr3_0018_OG_M1_M8_GNG_G4_GOG_G1 Mature (PAS_chr3_0018_Mature)
   PAS_chr3_0018_OG_M1_M8_GNG_G4_GOG_G1 → PAS_chr3_0018_OG_M1_M8_GNG_G4_GOG_G1_mature  (Golgi)

6135. PAS chr3 0018 OG M1 M8 GLNG Golgi N linked glycosylation II sec Mnn2pB complex (PAS_chr3_0018_GLNG_Golgi_N_linked_glycosylation_II_sec_Mnn2pB_complex)
   0.2 GDP-D-mannose + PAS_chr3_0018_OG_M1_M8_GNG_G3 → 0.2 GDP + PAS_chr3_0018_OG_M1_M8_GNG_G4  (Golgi)

6136. PAS chr3 0018 OG M1 M8 GLNG Golgi N linked glycosylation II sec Mnn2pC complex (PAS_chr3_0018_GLNG_Golgi_N_linked_glycosylation_II_sec_Mnn2pC_complex)
   0.2 GDP-D-mannose + PAS_chr3_0018_OG_M1_M8_GNG_G3 → 0.2 GDP + PAS_chr3_0018_OG_M1_M8_GNG_G4  (Golgi)

6137. PAS_chr3_0022_degradation_misfolding_c
   PAS_chr3_0022_misfolding → PAS_chr3_0022_subunit  (cytoplasm)

6138. r_PAS_chr3_0022_subunit_degradation
   781 H2O + 781 ATP + PAS_chr3_0022_subunit → 781 H+ + 781 Phosphate + 11 L-Glutamine + 22 L-Glutamate + 781 ADP + 7 L-Methionine + 63 L-Serine + 47 L-Alanine + 17 L-Aspartate + 49 Glycine + 25 L-Asparagine + 24 L-Arginine + 21 L-Tryptophan + 47 L-Phenylalanine + 20 L-Lysine + 30 L-Tyrosine + 33 L-Threonine + 9 L-Cysteine + 53 L-Leucine + 5 L-Histidine + 50 L-Valine + 25 L-Proline + 44 L-Isoleucine  (cytoplasm)

6139. PAS chr3 0022 OG M1 M8 GLNG Golgi N linked glycosylation I sec Och1p complex (PAS_chr3_0022_GLNG_Golgi_N_linked_glycosylation_I_sec_Och1p_complex)
   2 GDP-D-mannose + PAS_chr3_0022_OG_M1_M8 → 2 GDP + PAS_chr3_0022_OG_M1_M8_GNG_G1  (Golgi)

6140. PAS chr3 0022 OG M1 M8 GLNG Golgi N linked glycosylation II sec MPOLI complex (PAS_chr3_0022_GLNG_Golgi_N_linked_glycosylation_II_sec_MPOLI_complex)
   3.6 GDP-D-mannose + PAS_chr3_0022_OG_M1_M8_GNG_G1 → 3.6 GDP + PAS_chr3_0022_OG_M1_M8_GNG_G2  (Golgi)

6141. PAS chr3 0022 OG M1 M8 GLNG Golgi N linked glycosylation III sec MPoLII complex (PAS_chr3_0022_GLNG_Golgi_N_linked_glycosylation_III_sec_MPoLII_complex)
   12 GDP-D-mannose + PAS_chr3_0022_OG_M1_M8_GNG_G2 → 12 GDP + PAS_chr3_0022_OG_M1_M8_GNG_G3  (Golgi)

6142. PAS chr3 0022 OG M1 M8 GLNG Golgi N linked glycosylation II sec Mnn2pA complex (PAS_chr3_0022_GLNG_Golgi_N_linked_glycosylation_II_sec_Mnn2pA_complex)
   0.4 GDP-D-mannose + PAS_chr3_0022_OG_M1_M8_GNG_G3 → 0.4 GDP + PAS_chr3_0022_OG_M1_M8_GNG_G4  (Golgi)

6143. PAS chr3 0022 OG M1 M8 GNG G4 GLOG Golgi O linked manosylation I sec KTR complex (PAS_chr3_0022_GLOG_Golgi_O_linked_manosylation_I_sec_KTR_complex)
   2 GDP-D-mannose + PAS_chr3_0022_OG_M1_M8_GNG_G4 → 2 GDP + PAS_chr3_0022_OG_M1_M8_GNG_G4_GOG_G1  (Golgi)

6144. PAS_chr3_0022_OG_M1_M8_GNG_G4_GOG_G1 Mature (PAS_chr3_0022_Mature)
   PAS_chr3_0022_OG_M1_M8_GNG_G4_GOG_G1 → PAS_chr3_0022_OG_M1_M8_GNG_G4_GOG_G1_mature  (Golgi)

6145. PAS chr3 0022 OG M1 M8 GLNG Golgi N linked glycosylation II sec Mnn2pB complex (PAS_chr3_0022_GLNG_Golgi_N_linked_glycosylation_II_sec_Mnn2pB_complex)
   0.4 GDP-D-mannose + PAS_chr3_0022_OG_M1_M8_GNG_G3 → 0.4 GDP + PAS_chr3_0022_OG_M1_M8_GNG_G4  (Golgi)

6146. PAS chr3 0022 OG M1 M8 GLNG Golgi N linked glycosylation II sec Mnn2pC complex (PAS_chr3_0022_GLNG_Golgi_N_linked_glycosylation_II_sec_Mnn2pC_complex)
   0.4 GDP-D-mannose + PAS_chr3_0022_OG_M1_M8_GNG_G3 → 0.4 GDP + PAS_chr3_0022_OG_M1_M8_GNG_G4  (Golgi)

6147. PAS_chr3_0024_degradation_misfolding_c
   PAS_chr3_0024_misfolding → PAS_chr3_0024_subunit  (cytoplasm)